A KEGG organism pathway
Organism: Bacillus cereus AH820 (Prokaryotes > Bacteria > Bacilli > Bacillus)
Derived from the reference map by orthology, which does not show that the pathway is active here.

Reactions:
  Homogentisate => 4-Maleylacetoacetate. Homogentisate + Oxygen <=> 4-Maleylacetoacetate (R02519, EC 1.13.11.5). Catalysed by homogentisate 1,2-dioxygenase: BCAH820_0255.
  Acrylamide => Acrylic acid. Acrylic acid + Ammonia <=> Acrylamide + H2O (R05551, EC 3.5.1.4). Catalysed by amidase: BCAH820_1957, BCAH820_2103, BCAH820_2613.
  3-Vinylcatechol => 2-Hydroxy-6-oxoocta-2,4,7-trienoate. 3-Vinylcatechol + Oxygen <=> 2-Hydroxy-6-oxoocta-2,4,7-trienoate (R05404, EC 1.13.11.2). Catalysed by catechol 2,3-dioxygenase: BCAH820_3541, BCAH820_4440.
  2-Phenylacetamide => Phenylacetic acid. 2-Phenylacetamide + H2O <=> Phenylacetic acid + Ammonia (R02540, EC 3.5.1.4). Catalysed by amidase: BCAH820_1957, BCAH820_2103, BCAH820_2613.

Name of this pathway: Styrene degradation - Bacillus cereus AH820
KEGG pathway bcu00643
Class: Metabolism > Xenobiotics biodegradation and metabolism
